One subsystem of Planktothrix_agardhii_NIVA-CYA_56_3_net_KBase_model (jackmeersman/ComputationalBiologyResearch), a genome-scale metabolic model of Planktothrix agardhii: 17 reactions and 21 genes.
The model file names no subsystems; reactions are grouped by the subsystem or pathway that their identifiers have in BiGG, VMH, KEGG or MetaCyc, so a group may be only a fragment of its pathway.

1. acetyl CoA L serine O acetyltransferase, EC 2.3.1.30
   Acetyl-CoA + L-Serine -> CoA + O-Acetyl-L-serine  (cytosol_0)
   Genes: kb|g.215753.CDS.3125 or kb|g.215753.CDS.3877 or kb|g.215753.CDS.3643 or kb|g.215753.CDS.3157

2. O3 acetyl L serine hydrogen sulfide 2 amino 2 carboxyethyltransferase, EC 2.5.1.47, 2.5.1.65
   H2S + O-Acetyl-L-serine -> Acetate + L-Cysteine  (cytosol_0)
   Genes: ((kb|g.215753.CDS.3131)) or ((kb|g.215753.CDS.4725))

3. Acetyl-CoA:L-homoserine O-acetyltransferase, EC 2.3.1.31
   Acetyl-CoA + L-Homoserine -> CoA + O-Acetyl-L-homoserine  (cytosol_0)
   Genes: kb|g.215753.CDS.246

4. 3-sulfolactate bisulfite-lyase, EC 4.4.1.24
   3-Sulfolactate <-> Pyruvate + Sulfite  (cytosol_0)
   Genes: kb|g.215753.CDS.5120

5. 3-Mercaptopyruvate:cyanide sulfurtransferase, EC 2.8.1.2
   Sulfite + Mercaptopyruvate <-> Pyruvate + H2S2O3  (cytosol_0)
   Genes: kb|g.215753.CDS.1934

6. S-Adenosyl-L-homocysteine hydrolase, EC 3.3.1.1
   H2O + S-Adenosyl-homocysteine <-> Homocysteine + Adenosine  (cytosol_0)
   Genes: kb|g.215753.CDS.73

7. 5-Methyltetrahydrofolate:L-homocysteine S-methyltransferase, EC 2.1.1.13
   Homocysteine + 5-Methyltetrahydrofolate <-> L-Methionine + Tetrahydrofolate  (cytosol_0)
   Genes: kb|g.215753.CDS.3662

8. ATP L methionine S adenosyltransferase, EC 2.5.1.6
   H2O + ATP + L-Methionine -> Phosphate + PPi + S-Adenosyl-L-methionine + H+  (cytosol_0)
   Genes: kb|g.215753.CDS.2187

9. S adenosyl L methionine carboxy lyase 5 deoxy 5 adenosyl3 aminopropylmethylsulfonium forming, EC 4.1.1.50
   S-Adenosyl-L-methionine + H+ -> CO2 + S-Adenosylmethioninamine  (cytosol_0)
   Genes: kb|g.215753.CDS.505

10. S-Adenosylmethioninamine:putrescine 3-aminopropyltransferase, EC 2.5.1.16
   Putrescine + S-Adenosylmethioninamine -> H+ + 5-Methylthioadenosine + Spermidine  (cytosol_0)
   Genes: kb|g.215753.CDS.3380

11. S methyl 5 thioadenosine phosphate S methyl 5 thio alpha D ribosyl transferase, EC 2.4.2.28
   Phosphate + 5-Methylthioadenosine <-> Adenine + methylthioribose-1-phosphate  (cytosol_0)
   Genes: kb|g.215753.CDS.1863

12. 5-Methylthio-5-deoxy-D-ribose-1-phosphate ketol-isomerase, EC 5.3.1.23
   methylthioribose-1-phosphate <-> methylthioribulose-1-phosphate  (cytosol_0)
   Genes: kb|g.215753.CDS.2535

13. S-Methyl-5-thio-D-ribulose-1-phosphate hydro-lyase, EC 4.2.1.109
   methylthioribulose-1-phosphate -> H2O + 2,3-diketo5-methylthio-1-phosphopentane  (cytosol_0)
   Genes: kb|g.215753.CDS.2630

14. 2 3 diketo 5 methylthiopentyl 1 phosphate keto enol isomerase, EC 3.1.3.77, 5.3.2.5
   2,3-diketo5-methylthio-1-phosphopentane <-> 2-Hydroxy-3-keto-5-methylthiopentenyl-1-phosphate  (cytosol_0)
   Genes: kb|g.215753.CDS.2112

15. 2 hydroxy 5 methylthio 3 oxopent 1 enyl phosphate phosphohydrolase, EC 3.1.3.77, 3.1.3.87
   H2O + 2-Hydroxy-3-keto-5-methylthiopentenyl-1-phosphate -> Phosphate + 1,2-dihydroxy-3-keto-5-methylthiopentene  (cytosol_0)
   Genes: kb|g.215753.CDS.4754

16. 1 2 dihydroxy 5 methylthiopent 1 en 3 one oxygen oxidoreductase formate forming, EC 1.13.11.54
   O2 + 1,2-dihydroxy-3-keto-5-methylthiopentene -> Formate + 2 H+ + 4-methylthio 2-oxobutyrate  (cytosol_0)
   Genes: kb|g.215753.CDS.2240

17. L-methionine:oxidized-thioredoxin S-oxidoreductase, EC 1.8.4.13, 1.8.4.14
   H2O + L-Methionine + trdox <-> L-Methionine S-oxide + trdrd  (cytosol_0)
   Genes: kb|g.215753.CDS.1972

Genes: kb|g.215753.CDS.3125, kb|g.215753.CDS.3877, kb|g.215753.CDS.3643, kb|g.215753.CDS.3157, kb|g.215753.CDS.3131, kb|g.215753.CDS.4725, kb|g.215753.CDS.2630, kb|g.215753.CDS.2535, kb|g.215753.CDS.1863, kb|g.215753.CDS.2187, kb|g.215753.CDS.1934, kb|g.215753.CDS.1972, kb|g.215753.CDS.246, kb|g.215753.CDS.5120, kb|g.215753.CDS.2240, kb|g.215753.CDS.3662, kb|g.215753.CDS.3380, kb|g.215753.CDS.73, kb|g.215753.CDS.4754, kb|g.215753.CDS.505, kb|g.215753.CDS.2112

Subsystem: Cysteine and methionine metabolism